One subsystem of Path2Models BMID000000141793, a genome-scale metabolic model of Lactobacillus delbrueckii subsp. bulgaricus (strain ND02): 5 reactions and 6 genes.
The model assigns no subsystems; reactions are grouped by the KEGG pathway of their KEGG reaction, so a group may be only a fragment of its pathway. Arrows are two-way because the pipeline did not curate directions.

1. R07765, EC 1.3.1.93
   H(+) + NADH(2-) + (2E)-Octadecenoyl-[acp] <=> Octadecanoyl-[acyl-carrier protein] + NAD(+)  (intracellular)
   Genes: LDBND_0832
   KEGG R07765

2. R07764, EC 4.2.1.134
   H2O + (2E)-Octadecenoyl-[acp] <=> 3-Hydroxyoctadecanoyl-[acp]  (intracellular)
   Genes: LDBND_0828 or LDBND_1618
   KEGG R07764

3. R07763, EC 1.1.1.100
   H(+) + 3-Oxostearoyl-[acp] + NADPH <=> 3-Hydroxyoctadecanoyl-[acp] + NADP(+)  (intracellular)
   Genes: LDBND_0539 or LDBND_0825
   KEGG R07763

4. R07759, EC 1.1.1.-, 1.1.1.211, 1.1.1.330
   H(+) + 3-oxooctadecanoyl-CoA(4-) + NADPH <=> 3-hydroxyoctadecanoyl-CoA(4-) + NADP(+)  (intracellular)
   Genes: LDBND_0539 or LDBND_0825
   KEGG R07759

5. R07762, EC 2.3.1.179, 2.3.1.199, 2.3.1.41
   CO(2) + 3-Oxostearoyl-[acp] + holo-[acyl-carrier protein] <=> carboxyacetyl-[acyl-carrier protein] + palmitoyl-[acyl-carrier protein]  (intracellular)
   Genes: LDBND_0826
   KEGG R07762

Subsystem: Biosynthesis of unsaturated fatty acids